One subsystem of model_acaldus_new (ruirnunes/MicrobialCommunity), a genome-scale metabolic model of an organism or community that the file does not name: 11 reactions and 13 genes.

- Orthophosphate + Starch <-> D-Glucose 1-phosphate + Amylose in the inside. Starch + Orthophosphate <=> Amylose + D-Glucose 1-phosphate (EC 2.4.1.1), encoded by AEK59314 or AEK58178. KEGG R02111.
- D-Glucose 1-phosphate + UTP <-> Diphosphate + UDP-glucose in the inside. UTP + D-Glucose 1-phosphate <=> Diphosphate + UDP-glucose (EC 2.7.7.64, 2.7.7.9), encoded by AEK57043. KEGG R00289.
- Cellulose + UDP-glucose <-> Cellulose + UDP in the inside. UDP-glucose + Cellulose <=> UDP + Cellulose (EC 2.4.1.12), encoded by AEK57145 or AEK57142. KEGG R02889.
- H2O + UDP-glucose <-> D-Glucose 1-phosphate + UMP in the inside. UDP-glucose + H2O <=> UMP + D-Glucose 1-phosphate (EC 3.6.1.9, 3.6.1.8, 3.6.1.45), encoded by AEK59465. KEGG R00287.
- D-Glucose 1-phosphate + ATP <-> Diphosphate + ADP-glucose in the inside. ATP + D-Glucose 1-phosphate <=> Diphosphate + ADP-glucose (EC 2.7.7.27), encoded by AEK57174. KEGG R00948.
- D-Glucose 1-phosphate <-> D-Glucose 6-phosphate in the inside. D-Glucose 1-phosphate <=> D-Glucose 6-phosphate (EC 5.4.2.2, 5.4.2.5), encoded by AEK57214. KEGG R08639.
- D-Glucose 6-phosphate <-> D-Fructose 6-phosphate in the inside. D-Glucose 6-phosphate <=> D-Fructose 6-phosphate (EC 5.3.1.9), encoded by AEK57100. KEGG R00771.
- D-Fructose + UDP-glucose <-> Sucrose + UDP in the inside. UDP-glucose + D-Fructose <=> UDP + Sucrose (EC 2.4.1.13), encoded by AEK58375 or AEK58376. KEGG R00806.
- Cellodextrin <-> Cellobiose in the inside. Cellodextrin <=> Cellobiose (EC 3.2.1.91, 3.2.1.4), encoded by AEK57139. KEGG R11308.
- H2O + Maltodextrin <-> Maltose in the inside. Maltodextrin + H2O <=> Maltose (EC 3.2.1.133, 3.2.1.2, 3.2.1.1), encoded by AEK57176. KEGG R11262.
- Starch <-> Dextrin + Maltose in the inside. Starch <=> Dextrin + Maltose (EC 3.2.1.133, 3.2.1.2, 3.2.1.1), encoded by AEK57176. KEGG R02112.

Subsystem: Starch and sucrose metabolism